One subsystem of filtered-Reactions.tbl (DriesClose/Validation-PaRMMoSaHN), a genome-scale metabolic model of an organism or community that the file does not name: 7 reactions and 2 genes.

- Citrate ⇌ Isocitrate in the cytosol. citrate hydroxymutase (EC 4.2.1.3, 4.2.1.4), encoded by EGBHEG_22805 or EGBHEG_23950.
- Isocitrate ⇌ H2O + cis-Aconitate in the cytosol. isocitrate hydro-lyase (cis-aconitate-forming) (EC 4.2.1.3, 4.2.1.4), encoded by EGBHEG_22805 or EGBHEG_23950.
- Citrate ⇌ H2O + cis-Aconitate in the cytosol. citrate hydro-lyase (cis-aconitate-forming) (EC 4.2.1.3, 4.2.1.4), encoded by EGBHEG_22805 or EGBHEG_23950.
- D-threo-Isocitric acid ⇌ H2O + cis-Aconitate in the cytosol. isocitrate hydro-lyase (cis-aconitate-forming) (EC 4.2.1.3, 4.2.1.4), encoded by EGBHEG_22805 or EGBHEG_23950.
- D-erythro-Isocitric acid ⇌ H2O + cis-Aconitate in the cytosol. isocitrate hydro-lyase (cis-aconitate-forming) (EC 4.2.1.3, 4.2.1.4), encoded by EGBHEG_22805 or EGBHEG_23950.
- Citrate ⇌ D-threo-Isocitric acid in the cytosol. citrate hydroxymutase (EC 4.2.1.3, 4.2.1.4), encoded by EGBHEG_22805 or EGBHEG_23950.
- Citrate ⇌ D-erythro-Isocitric acid in the cytosol. citrate hydroxymutase (EC 4.2.1.3, 4.2.1.4), encoded by EGBHEG_22805 or EGBHEG_23950.

Subsystem: glyoxylate cycle